KBase model GCF_000517565.1, a genome-scale metabolic model of Desulfurella acetivorans A63: subsystems with one or two reactions
The model file names no subsystems; reactions are grouped by the subsystem or pathway that their identifiers have in BiGG, VMH, KEGG or MetaCyc, so a group may be only a fragment of its pathway.

Biosynthesis of siderophore group nonribosomal peptides
- H2O + Isochorismate → Pyruvate + 2,3-Dihydroxy-2,3-dihydrobenzoate in the cytosol. Isochorismate pyruvate-hydrolase (EC 3.3.2.1), encoded by DESACE_RS04115.

Benzoate degradation
- NADP + (S)-3-Hydroxybutyryl-CoA ⇌ NADPH + H+ + Acetoacetyl-CoA in the cytosol. (S)-3-Hydroxybutanoyl-CoA:NADP+ oxidoreductase (EC 1.1.1.157), encoded by DESACE_RS06565 and DESACE_RS02685.

superpathway of (Kdo)2-lipid A biosynthesis
- D-Arabinose5-phosphate ⇌ D-Ribulose5-phosphate in the cytosol. D-arabinose-5-phosphate aldose-ketose-isomerase (EC 5.3.1.13), encoded by DESACE_RS01560.

(aminomethyl)phosphonate degradation
- H2O + PPi → 2 Phosphate + H+ in the cytosol. diphosphate phosphohydrolase (EC 3.6.1.1), encoded by DESACE_RS05795 and DESACE_RS03495.

Cysteine Metabolism
- H2S2O3 + O-Acetyl-L-serine + trdrd → Acetate + H+ + Sulfite + L-Cysteine + trdox in the cytosol. O3-acetyl-L-serine:thiosulfate 2-amino-2-carboxyethyltransferase (reducing, L-cysteine-forming) (EC 2.5.1.47, 2.5.1.49), encoded by DESACE_RS07120.

Taurine and hypotaurine metabolism
- ATP + Acetate ⇌ ADP + Acetylphosphate in the cytosol. ATP:acetate phosphotransferase (EC 2.7.2.1, 2.7.2.15), encoded by DESACE_RS08990.
- Phosphate + Acetyl-CoA ⇌ CoA + Acetylphosphate in the cytosol. acetyl-CoA:phosphate acetyltransferase (EC 2.3.1.8), encoded by DESACE_RS08995.

Transport, Vacuolar
- H2O [cytosol] → H2O [extracellular space]. H2Ot5, no gene assigned.

Purine and Pyrimidine Biosynthesis
- S-Dihydroorotate + Menaquinone 8 → Orotate + Menaquinol 8 in the cytosol. dihydroorotic acid (menaquinone-8) (EC 1.3.3.1), encoded by DESACE_RS04375 and DESACE_RS04370.

Naphthalene degradation
- Succinyl-CoA + Naphthyl-2-methyl-succinic acid ⇌ Succinate + Naphthyl-2-methyl-succinyl-CoA in the cytosol. rxn04713 (EC 2.8.3.-), encoded by DESACE_RS00450.

superpathway of phospholipid biosynthesis I (bacteria)
- Glycerol-3-phosphate + strcoa → CoA + 1-octadecanoyl-sn-glycerol 3-phosphate in the cytosol. acyl-CoA:sn-glycerol-3-phosphate 1-O-acyltransferase (EC 2.3.1.15), encoded by DESACE_RS05410 and DESACE_RS03140.

Carbon fixation in photosynthetic organisms
- Sedoheptulose 1,7-bisphosphate ⇌ Glycerone-phosphate + D-Erythrose4-phosphate in the cytosol. Sedoheptulose 1,7-bisphosphate D-glyceraldehyde-3-phosphate-lyase (EC 4.1.2.-, 4.1.2.13), encoded by DESACE_RS00130.
- D-fructose-6-phosphate + Glyceraldehyde3-phosphate ⇌ D-Xylulose5-phosphate + D-Erythrose4-phosphate in the cytosol. D-Fructose 6-phosphate:D-glyceraldehyde-3-phosphate glycolaldehyde transferase (EC 2.2.1.1), encoded by DESACE_RS00050 or DESACE_RS00045.

Peptidoglycan Metabolism
- ATP + NH3 + Undecaprenyl-diphospho-N-acetylmuramoyl-(N-acetylglucosamine)-L-alanyl-D-glutamyl-L-lysyl-D-alanyl-D-alanine → ADP + Phosphate + H+ + Undecaprenyl-diphospho-N-acetylmuramoyl-(N-acetylglucosamine)-L-alanyl-D-glutaminyl-L-lysyl-D-alanyl-D-alanine in the cytosol. Undecaprenyl-diphospho-N-acetylmuramoyl-(N-acetylglucosamine)- (EC 6.3.1.2), encoded by DESACE_RS02605.

Synthesis and degradation of ketone bodies
- H2O + Acetyl-CoA + Acetoacetyl-CoA → CoA + H+ + HMG-CoA in the cytosol. acetyl-CoA:acetoacetyl-CoA C-acetyltransferase (thioester-hydrolysing, carboxymethyl-forming) (EC 2.3.3.10, 4.1.3.5), encoded by DESACE_RS06635.
- NAD + (R)-3-Hydroxybutanoate ⇌ NADH + H+ + Acetoacetate in the cytosol. (R)-3-Hydroxybutanoate:NAD+ oxidoreductase (EC 1.1.1.30), encoded by DESACE_RS03890.

Pentose and glucuronate interconversions
- UTP + Glucose-1-phosphate ⇌ PPi + UDP-glucose in the cytosol. UTP:alpha-D-glucose-1-phosphate uridylyltransferase (EC 2.7.7.9), encoded by DESACE_RS02025.

superpathway of chorismate metabolism
- H2O + GTP → Formate + H+ + 7,8-Dihydroneopterin 3'-triphosphate in the cytosol. GTP 7,8-8,9-dihydrolase (EC 3.5.4.16), encoded by DESACE_RS03770.
- 1-4-Dihydroxy-2-naphthoate + Farnesylfarnesylgeraniol → CO2 + PPi + 2-Demethylmenaquinol 8 in the cytosol. 1,4-dihydroxy-2-naphthoate octaprenyltransferase (EC 2.5.1.74), no gene assigned.

Tyrosine metabolism
- NADH + O2 + H+ + 3-Hydroxyphenylacetate → H2O + NAD + Homoprotocatechuate in the cytosol. 3-Hydroxyphenylacetate,NADH:oxygen oxidoreductase (3-hydroxylating) (EC 1.14.13.3, 1.14.14.9), encoded by DESACE_RS06580.
- NADH + O2 + H+ + 4-Hydroxyphenylacetate → H2O + NAD + Homoprotocatechuate in the cytosol. 4-hydroxyphenylacetate,NADH:oxygen oxidoreductase (3-hydroxylating) (EC 1.14.13.3, 1.14.14.9), encoded by DESACE_RS06580.

Citric Acid Cycle
- Fumarate + Menaquinol 8 ⇌ Succinate + Menaquinone 8 in the cytosol. fumarate reductase (EC 1.3.99.1), encoded by DESACE_RS01980 or DESACE_RS01970 or (DESACE_RS01985 and DESACE_RS01980).
- Fumarate + 2-Demethylmenaquinol 8 ⇌ Succinate + 2-Demethylmenaquinone 8 in the cytosol. fumarate reductase (EC 1.3.99.1), encoded by DESACE_RS01980 or DESACE_RS01970 or (DESACE_RS01985 and DESACE_RS01980).

Oxidoreduction of electron transfer metabolites
- NADH [cytosol] + 4.5 H+ [cytosol] + Ubiquinone-8 [cytosol] ⇌ NAD [cytosol] + 3.5 H+ [extracellular space] + Ubiquinol-8 [cytosol]. NADH dehydrogenase (ubiquinone-8 & 3.5 protons) (EC 1.6.5.3), encoded by DESACE_RS01230 and DESACE_RS01250 and DESACE_RS01255 and DESACE_RS01260 and DESACE_RS01215 and DESACE_RS01220 and DESACE_RS01210.

rubber biosynthesis
- Isopentenyldiphosphate + Farnesyldiphosphate → PPi + H+ + trans,trans,cis-Geranylgeranyl diphosphate in the cytosol. Farnesyl diphosphate:Isopentenyl diphosphate farnesyl cistransferase (EC 2.5.1.-), encoded by DESACE_RS05205.

Lipid A-core biosynthesis (E. coli K-12)
- 3 H+ + kdo2-lipid a + ADP-L-glycero-D-manno-heptose → ADP + heptosyl-kdo2-lipidA in the cytosol. heptosyltransferase I (LPS core synthesis) (EC 2.4.-.-), no gene assigned.
- ADP-L-glycero-D-manno-heptose + heptosyl-kdo2-lipidA ⇌ ADP + heptosyl-heptosyl-kdo2-lipidA in the cytosol. heptosyltransferase II (LPS core synthesis) (EC 2.-.-.-), encoded by DESACE_RS05340 and DESACE_RS05345.

Glutathione metabolism
- H2O + Cys-Gly ⇌ Glycine + L-Cysteine in the cytosol. L-cysteinylglycine dipeptidase (EC 3.4.11.1, 3.4.11.2, 3.4.11.23), encoded by DESACE_RS01895 or DESACE_RS07320.
- L-Glutamate + Cys-Gly → H2O + GSH in the cytosol. glutathione gamma-glutamylaminopeptidase (EC 2.3.2.2, 3.4.19.13), no gene assigned.

Phenylalanine metabolism
- NAD + 4 H+ + (3S)-3-Hydroxyadipyl-CoA ⇌ NADH + 3-Oxoadipyl-CoA in the cytosol. (S)-3-hydroxyacyl-CoA:NAD+ oxidoreductase (EC 1.1.1.157, 1.1.1.35), encoded by DESACE_RS04205.
- 2-Oxoglutarate + L-Phenylalanine ⇌ L-Glutamate + Phenylpyruvate in the cytosol. L-Phenylalanine:2-oxoglutarate aminotransferase (EC 2.6.1.1, 2.6.1.5, 2.6.1.57), encoded by DESACE_RS02460.

ATP biosynthesis
- ADP [cytosol] + Phosphate [cytosol] + 4 H+ [extracellular space] ⇌ H2O [cytosol] + ATP [cytosol] + 3 H+ [cytosol]. F(1)-ATPase (EC 3.6.3.14, 7.1.2.2), encoded by DESACE_RS03055 and DESACE_RS09460 and DESACE_RS03060 and DESACE_RS03065.

D-Alanine metabolism
- L-Alanine ⇌ D-Alanine in the cytosol. alanine racemase (EC 5.1.1.1), encoded by DESACE_RS01990.
- ATP + 2 D-Alanine → ADP + Phosphate + H+ + Ala-Ala in the cytosol. D-AlanineD-Alanine ligase (ADP-forming) (EC 6.3.2.4), no gene assigned.

Transport, extracellular
- H+ [extracellular space] + L-Lactate [extracellular space] ⇌ H+ [cytosol] + L-Lactate [cytosol]. L-lactate reversible transport via proton symport, encoded by DESACE_RS05960.
- Ca2+ [extracellular space] + H+ [cytosol] → Ca2+ [cytosol] + H+ [extracellular space]. calcium transport in/out via proton antiporter (EC 2.A.19.-.-), no gene assigned.

aerobic respiration I (cytochrome c)
- NADH + H+ + Ubiquinone-8 → NAD + Ubiquinol-8 in the cytosol. dihydronicotinamide adenine dinucleotide-coenzyme Q reductase (EC 1.6.5.2, 1.6.5.3, 1.6.5.9), encoded by DESACE_RS04740 and DESACE_RS01100 and DESACE_RS02110 and DESACE_RS06960.
- Succinate + Ubiquinone-8 ⇌ Fumarate + Ubiquinol-8 in the cytosol. fumarate reductase complex (i.e. FRD, involved in anaerobic respiration, repressed in aerobic respiration) (EC 1.3.5.1, 1.3.99.1), encoded by DESACE_RS01980 or DESACE_RS01970 or (DESACE_RS01985 and DESACE_RS01980).

long-chain fatty acid activation
- ATP + CoA + ocdca → PPi + AMP + H+ + strcoa in the cytosol. acyl-coenzyme A ligase (EC 6.2.1.3), encoded by DESACE_RS04210.
- ATP + CoA + Myristic acid → PPi + AMP + H+ + Myristoyl-CoA in the cytosol. acyl-coenzyme A ligase (EC 6.2.1.3), encoded by DESACE_RS04210.

Valine, leucine, and isoleucine metabolism
- NAD + 3-Hydroxyisobutyrate ⇌ NADH + H+ + 3-Oxo-2-methylpropanoate in the cytosol. 3-Hydroxy-2-methylpropanoate:NAD+ oxidoreductase (EC 1.1.1.31), encoded by DESACE_RS04205.
- NAD + 2-Isopropylmalate → NADH + CO2 + 4MOP in the cytosol. 3-isopropylmalate dehydrogenase, no gene assigned.

Central Metabolism
- CO2 + H+ + Succinyl-CoA + Reducedferredoxin ⇌ CoA + 2-Oxoglutarate + Oxidizedferredoxin in the cytosol. 2-oxoglutarate synthase (rev) (EC 1.2.7.3), encoded by (DESACE_RS05120 and DESACE_RS03225) or DESACE_RS05110 or (DESACE_RS05115 and DESACE_RS03220).

Carbon fixation pathways in prokaryotes
- Fumarate + FADH2 → FAD + Succinate + H+ in the cytosol. Succinate:(acceptor) oxidoreductase (EC 1.3.99.1), encoded by DESACE_RS01970 or (DESACE_RS01985 and DESACE_RS01980).

Glycerolipid metabolism
- NAD + Glycerol ⇌ NADH + H+ + D-Glyceraldehyde in the cytosol. Glycerol:NAD+ oxidoreductase (EC 1.1.1.-, 1.1.1.1, 1.1.1.21), encoded by DESACE_RS05555 and DESACE_RS06115.
- H2O + NAD + D-Glyceraldehyde → NADH + 2 H+ + Glycerate in the cytosol. D-Glyceraldehyde:NAD+ oxidoreductase (EC 1.2.1.3), encoded by DESACE_RS06130 and DESACE_RS08825.

trehalose biosynthesis I
- UDP-glucose + D-glucose-6-phosphate ⇌ UDP + Trehalose 6-phosphate in the cytosol. UDPglucose:D-glucose-6-phosphate 1-alpha-D-glucosyltransferase (EC 2.4.1.15), encoded by DESACE_RS02475.

Nucleotide Metabolism
- AMP + Triphosphate ⇌ ADP + PPi in the cytosol. adenylate kinase (Inorganic triphosphate), encoded by DESACE_RS01890.

arsenic detoxification (mammals)
- Arsenite [cytosol] ⇌ Arsenite [extracellular space]. arsenite transporter via uniport, encoded by DESACE_RS06335.

Aminobenzoate degradation
- H2O + 4-Nitrophenyl phosphate → Phosphate + PNP in the cytosol. 4-Nitrophenyl phosphate phosphohydrolase (EC 3.1.3.1, 3.1.3.2, 3.1.3.41), encoded by DESACE_RS09695.

superpathway of histidine, purine, and pyrimidine biosynthesis
- S-Dihydroorotate + Ubiquinone-8 → Orotate + Ubiquinol-8 in the cytosol. (S)-dihydroorotate:quinone oxidoreductase (EC 1.3.3.1, 1.3.5.2), encoded by DESACE_RS04375 and DESACE_RS04370.

Transport, Outer Membrane Porin
- K+ [extracellular space] ⇌ K+ [cytosol]. Potassium uptake (EC 1.A.1.-.-), encoded by DESACE_RS01185.

sedoheptulose bisphosphate bypass
- ATP + Sedoheptulose7-phosphate ⇌ ADP + H+ + Sedoheptulose 1,7-bisphosphate in the cytosol. ATP:Sedoheptulose 7-phosphate 1-phosphotransferase (EC 2.7.1.11), encoded by DESACE_RS09130.

Fatty acid activation
- ATP + CoA + octadecenoate → PPi + AMP + Octadecenoyl-CoA in the cytosol. fatty-acid--CoA ligase (octadecenoate), encoded by DESACE_RS04210.

L-lysine biosynthesis I
- Pyruvate + L-Aspartate4-semialdehyde → 2 H2O + H+ + Dihydrodipicolinate in the cytosol. L-Aspartate-4-semialdehyde hydro-lyase (adding pyruvate and cyclizing) (EC 4.2.1.52), no gene assigned.

Toluene degradation
- H2O + NADP + p-Hydroxybenzaldehyde → NADPH + 2 H+ + 4-Hydroxybenzoate in the cytosol. 4-Hydroxybenzaldehyde:NADP+ oxidoreductase (EC 1.2.1.7), no gene assigned.

Threonine and Lysine Metabolism
- NADPH + NH3 + 2 H+ + tetrahydrodipicolinate → NADP + meso-2,6-Diaminopimelate in the cytosol. diaminopimelate dehydrogenase, no gene assigned.

Teichoic acid biosynthesis
- Isopentenyldiphosphate + all-trans-Hexaprenyl diphosphate → PPi + H+ + all-trans-Heptaprenyl diphosphate in the cytosol. trans-hexaprenyltranstransferase (EC 2.5.1.-, 2.5.1.30), no gene assigned.

Sulfur metabolism
- NH3 + H+ + 2-Oxobutyrate + H2S → H2O + Homocysteine in the cytosol. L-homocysteine hydrogen-sulfide-lyase (deaminating; 2-oxobutanoate-forming) (EC 4.4.1.2), no gene assigned.